Ethylbenzene degradation in Vibrio anguillarum (strain ATCC 68554 / 775)
Subsystem of Path2Models BMID000000141941, a genome-scale metabolic model of Vibrio anguillarum (strain ATCC 68554 / 775). It holds 1 reaction and 2 genes.
The model assigns no subsystems; reactions are grouped by the KEGG pathway of their KEGG reaction, so a group may be only a fragment of its pathway. Arrows are two-way because the pipeline did not curate directions.

reaction | equation | compartment | EC | gene rule | PMID
R05506 | CoA + 3-oxo-3-phenylpropionyl-CoA <=> acetyl-CoA(4-) + benzoyl-CoA | intracellular | 2.3.1.-, 2.3.1.16 | VAA_00819 or VAA_02362 | -